sMtb_sbml_2 (erolkavvas/iEK1011_materials): Glycerolipid metabolism
Organism: Mycobacterium tuberculosis H37Rv
3 reactions and 4 genes.

- ATP + Glycerol => ADP + sn-Glycerol 3-phosphate in the cytoplasm. R00847 (EC 2.7.1.30), encoded by glpK.
- NADP+ + Glycerol <=> H+ + NADPH + D-Glyceraldehyde in the cytoplasm. R01041 (EC 1.1.1.2), encoded by adhC.
- H2O + NAD+ + D-Glyceraldehyde => H+ + NADH + D-Glycerate in the cytoplasm. R01752 (EC 1.2.1.3), encoded by aldC or Rv0458.

Genes: glpK, adhC, aldC, Rv0458